Nucleotide sugar metabolism in Bacillus cereus m1550
Subsystem of AGORA2 Bacillus cereus m1550, a genome-scale metabolic model of Bacillus cereus m1550, version 2.01. It holds 7 reactions and 14 genes.

1. S-adenosyl-L-methionine:dTDP-3-amino-3,4,6-trideoxy-alpha-D-glucopyranose 3-N,N-dimethyltransferase
   2 S-Adenosyl-L-methionine + dTDP-3-amino-3,4,6-trideoxy-alpha-D-glucose <-> 2 S-Adenosyl-L-homocysteine + dTDP-alpha-D-desosamine + 2 H+  (cytosol)
   Genes: WP_000444381.1 or BCERE0011_RS05655

2. S-adenosyl-L-methionine:dTDP-4-oxo-2,6-dideoxy-L-mannose methyltransferase
   S-Adenosyl-L-methionine + dTDP-4-oxo-2,6-dideoxy-L-mannose <-> S-Adenosyl-L-homocysteine + dTDP-3-methyl-4-oxo-2,6-dideoxy-L-glucose + H+  (cytosol)
   Genes: BCERE0011_RS05655 or WP_000444381.1

3. CDP-3,6-dideoxy-D-glucose 2-epimerase
   CDP-3,6-dideoxy-D-glucose <-> CDP-3,6-dideoxy-D-mannose  (cytosol)
   Genes: WP_000140145.1 or BCERE0011_RS24960

4. ADP:glucose-1-phosphate adenylyltransferase
   ADP + D-Glucose 1-phosphate + H+ <-> ADP alpha-D-glucoside(2-) + phosphate  (cytosol)
   Genes: WP_000029491.1

5. Glucose-1-Phosphate Thymidylyltransferase, EC 2.7.7.24
   dTTP + D-Glucose 1-phosphate + H+ -> dTDP-glucose(2-) + Diphosphate  (cytosol)
   Genes: WP_000676157.1 or BCERE0011_RS05690

6. DTDPglucose 4, 6-Dehydratase, EC 4.2.1.46
   dTDP-glucose(2-) -> dTDP-4-dehydro-6-deoxy-alpha-D-glucose(2-) + H2O  (cytosol)
   Genes: WP_000689438.1 or WP_001024165.1 or BCERE0011_RS05700 or BCERE0011_RS02215 or BCERE0011_RS11995

7. ATP:D-ribose-5-phosphate 1-phosphotransferase
   ATP + alpha-D-Ribose 5-phosphate <-> ADP + H+ + D-Ribose 1,5-bisphosphate  (cytosol)
   Genes: BCERE0011_RS25645 or WP_000280859.1

Genes: WP_000444381.1, BCERE0011_RS05655, WP_000140145.1, BCERE0011_RS24960, WP_000029491.1, WP_000676157.1, BCERE0011_RS05690, BCERE0011_RS25645, WP_000280859.1, WP_000689438.1, WP_001024165.1, BCERE0011_RS05700, BCERE0011_RS02215, BCERE0011_RS11995